Alanine and aspartate metabolism in Blastococcus massiliensis AP3
Subsystem of AGORA 1.03 Blastococcus massiliensis AP3, a genome-scale metabolic model of Blastococcus massiliensis AP3. It holds 9 reactions and 12 genes.

1. Alanine glyoxylate aminotransferase (irreversible), EC 2.6.1.44
   L-alanine + glyoxylate → Glycine + pyruvate  (cytosol)
   Genes: g.208017.CDS.735 and g.208017.CDS.735

2. Alanine dehydrogenase (EC 1.4.1.1)
   L-alanine + Water + Nicotinamide adenine dinucleotide ⇌ proton + Nicotinamide adenine dinucleotide - reduced + Ammonium + pyruvate  (cytosol)
   Genes: g.208017.CDS.2815

3. Alanine Racemase, EC 5.1.1.1
   L-alanine ⇌ D-alanine  (cytosol)
   Genes: g.208017.CDS.2872 or g.208017.CDS.979

4. D-alanine--D-alanine ligase (EC 6.3.2.4)
   2 D-alanine + ATP → ADP + D-Alanyl-D-alanine + proton + hydrogenphosphate  (cytosol)
   Genes: unknown gene

5. N-Acetyl-L-Aspartate Amidohydrolase, EC 3.5.1.14, 3.5.1.15
   N-acetyl-L-aspartate(2-) + Water → acetate + L-aspartate(1-)  (cytosol)
   Genes: g.208017.CDS.332

6. argininosuccinate synthase, reversible
   L-aspartate(1-) + ATP + L-citrulline ⇌ AMP + N(omega)-(L-Arginino)succinate + proton + Diphosphate  (cytosol)
   Genes: g.208017.CDS.454

7. Argininosuccinate Lyase, EC 4.3.2.1
   N(omega)-(L-Arginino)succinate ⇌ L-argininium(1+) + Fumarate  (cytosol)
   Genes: g.208017.CDS.499

8. Asparagine Synthase (Glutamine-Hydrolysing), EC 6.3.5.4
   L-aspartate(1-) + ATP + L-glutamine + Water → AMP + L-asparagine + L-glutamate(1-) + proton + Diphosphate  (cytosol)
   Genes: g.208017.CDS.864 or g.208017.CDS.2859

9. Aspartate Transaminase, EC 2.6.1.1
   2-Oxoglutarate + L-aspartate(1-) ⇌ L-glutamate(1-) + Oxaloacetate  (cytosol)
   Genes: g.208017.CDS.2512 or g.208017.CDS.2058 or g.208017.CDS.2034

Genes: g.208017.CDS.735, g.208017.CDS.2815, g.208017.CDS.2872, g.208017.CDS.979, g.208017.CDS.499, g.208017.CDS.454, g.208017.CDS.864, g.208017.CDS.2859, g.208017.CDS.2512, g.208017.CDS.2058, g.208017.CDS.2034, g.208017.CDS.332